EMBL GEMs Bacillus massilioanorexius AP8: Alternate Carbon Metabolism
Organism: Bacillus massilioanorexius AP8
91 reactions and 77 genes.
The model file names no subsystems; reactions are grouped by the subsystem or pathway that their identifiers have in BiGG, VMH, KEGG or MetaCyc, so a group may be only a fragment of its pathway.

1. 2-dehydro-D-gluconate reductase (NADH)
   H+ + NADH + 2-Dehydro-D-gluconate → D-Gluconate + NAD+  (cytosol)
   Genes: WP_019243868.1

2. 2-dehydro-D-gluconate reductase (NADPH), EC 1.1.1.215
   H+ + NADPH + 2-Dehydro-D-gluconate → D-Gluconate + NADP+  (cytosol)
   Genes: WP_019243868.1

3. Arbutin 6-phosphate glucohydrolase, EC 3.2.1.86
   Arbutin 6-phosphate + H2O → D-Glucose 6-phosphate + Hydroquinone  (cytosol)
   Genes: WP_019244042.1

4. Phosphoglucomutase, EC 5.4.2.5
   D-Glucose 1-phosphate ⇌ D-Glucose 6-phosphate  (cytosol)
   Genes: WP_019242138.1 or WP_019243439.1 or WP_019244576.1

5. Alpha,alpha-trehalose-phosphate synthase (UDP-forming), EC 2.4.1.15
   D-Glucose 6-phosphate + UDPglucose → H+ + Alpha,alpha'-Trehalose 6-phosphate + UDP  (cytosol)

6. Trehalose-6-phosphate hydrolase, EC 3.2.1.93
   H2O + Alpha,alpha'-Trehalose 6-phosphate → D-Glucose 6-phosphate + D-Glucose  (cytosol)
   Genes: WP_019240598.1

7. Acetyl-CoA:acetoacetyl-CoA transferase, EC 2.8.3.8
   Acetoacetate + Acetyl-CoA → Acetoacetyl-CoA + Acetate  (cytosol)
   Genes: WP_019241864.1 and WP_019241865.1

8. N-acetylmuramate 6-phosphate hydrolase, EC 4.2.1.126
   N-acetylmuramate 6-phosphate + H2O → N-Acetyl-D-glucosamine 6-phosphate + D-Lactate  (cytosol)

9. N-acetylglucosamine-6-phosphate deacetylase, EC 3.5.1.25
   N-Acetyl-D-glucosamine 6-phosphate + H2O → Acetate + D-Glucosamine 6-phosphate  (cytosol)
   Genes: WP_019244155.1

10. Glucosamine-6-phosphate deaminase, EC 3.5.99.6
   D-Glucosamine 6-phosphate + H2O → D-Fructose 6-phosphate + Ammonium  (cytosol)
   Genes: WP_019244156.1

11. D-fructose 6-phosphate phosphatase
   D-Fructose 6-phosphate + H2O → D-Fructose + Phosphate  (cytosol)
   Genes: WP_019240260.1

12. Hexokinase (D-fructose:ATP), EC 2.7.1.4
   ATP + D-Fructose → ADP + D-Fructose 6-phosphate + H+  (cytosol)
   Genes: WP_019243321.1

13. Sorbitol-6-phosphate dehydrogenase, EC 1.1.1.140
   NAD+ + D-Sorbitol 6-phosphate ⇌ D-Fructose 6-phosphate + H+ + NADH  (cytosol)
   Genes: WP_087960614.1

14. N-acetylmannosamine 6-phosphate epimerase, EC 5.1.3.9
   N-Acetyl-D-mannosamine 6-phosphate ⇌ N-Acetyl-D-glucosamine 6-phosphate  (cytosol)
   Genes: WP_019240838.1

15. N-Acetylneuraminate lyase, EC 4.1.3.3
   N-Acetylneuraminate → N-Acetyl-D-mannosamine + Pyruvate  (cytosol)
   Genes: WP_019240833.1

16. N-acetyl-D-mannosamine kinase, EC 2.7.1.60
   N-Acetyl-D-mannosamine + ATP → N-Acetyl-D-mannosamine 6-phosphate + ADP + H+  (cytosol)
   Genes: WP_019243017.1

17. Alcohol dehydrogenase (methanol), EC 1.1.1.244
   Methanol + NAD+ ⇌ Formaldehyde + H+ + NADH  (cytosol)
   Genes: WP_019240222.1

18. Alcohol dehydrogenase (glycerol), EC 1.1.1.72
   D-Glyceraldehyde + H+ + NADH ⇌ Glycerol + NAD+  (cytosol)
   Genes: WP_019243059.1

19. Glycerol dehydrogenase, EC 1.1.1.6
   Glycerol + NAD+ → Dihydroxyacetone + H+ + NADH  (cytosol)
   Genes: WP_019240934.1

20. Glycerol kinase, EC 2.7.1.30
   ATP + Glycerol → ADP + Glycerol 3-phosphate + H+  (cytosol)
   Genes: WP_019240321.1

21. Glycerol-3-phosphatase, EC 3.1.3.21
   Glycerol 3-phosphate + H2O → Glycerol + Phosphate  (cytosol)
   Genes: WP_019240260.1

22. Alcohol dehydrogenase (butanol), EC 1.1.1, 1.1.1.-
   NAD+ + Butanol ⇌ Butanal + H+ + NADH  (cytosol)
   Genes: WP_019240720.1 or WP_019243059.1

23. Aldehyde dehydrogenase (butanal, NAD)
   Butanal + H2O + NAD+ → Butyrate (n-C4:0) + 2 H+ + NADH  (cytosol)
   Genes: WP_019242128.1 or WP_019244200.1

24. Acetyl-CoA:butyrate-CoA transferase, EC 2.8.3.8
   Acetyl-CoA + Butyrate (n-C4:0) → Acetate + Butanoyl-CoA  (cytosol)
   Genes: WP_019241864.1 and WP_019241865.1

25. Aldehyde dehydrogenase (phenylacetaldehyde, NAD), EC 1.2.1.5
   H2O + NAD+ + Phenylacetaldehyde ⇌ 2 H+ + NADH + Phenylacetic acid  (cytosol)
   Genes: WP_019240968.1

26. Aldehyde dehydrogenase (propanal, NADP)
   H2O + NADP+ + Propanal → 2 H+ + NADPH + Propionate (n-C3:0)  (cytosol)
   Genes: WP_019240968.1

27. Acetate-CoA ligase (ADP-forming), EC 6.2.1.13
   ATP + CoA + Propionate (n-C3:0) → ADP + Phosphate + Propanoyl-CoA  (cytosol)
   Genes: WP_019241461.1

28. Propanoyl-CoA: succinate CoA-transferase, EC 2.8.3.1
   Propanoyl-CoA + Succinate → Propionate (n-C3:0) + Succinyl-CoA  (cytosol)
   Genes: WP_019242953.1

29. Propionate kinase, EC 2.7.2.15
   ADP + Propanoyl phosphate ⇌ ATP + Propionate (n-C3:0)  (cytosol)
   Genes: WP_019242910.1

30. Methylmalonyl-CoA mutase
   Succinyl-CoA → (S)-Methylmalonyl-CoA  (cytosol)
   Genes: WP_019241370.1

31. Methylmalonyl-CoA decarboxylase, EC 4.1.1.9
   H+ + (S)-Methylmalonyl-CoA → CO2 + Propanoyl-CoA  (cytosol)

32. Phosphate acetyltransferase, EC 2.3.1.8
   Phosphate + Propanoyl-CoA → CoA + Propanoyl phosphate  (cytosol)
   Genes: WP_019243270.1

33. Methylmalonyl-CoA epimerase, EC 5.1.99.1
   (R)-Methylmalonyl-CoA ⇌ (S)-Methylmalonyl-CoA  (cytosol)
   Genes: WP_019241376.1

34. Methylmalonyl-CoA mutase, EC 5.4.99.2
   Succinyl-CoA → (R)-Methylmalonyl-CoA  (cytosol)
   Genes: WP_019241370.1 or (WP_019241369.1 and WP_019241370.1)

35. 3-oxoacid CoA-transferase (Succinyl-CoA: 3-methylbutanoate)
   Succinyl-CoA + 3-Methylbutanoic acid ⇌ Succinate + Isovaleryl-CoA  (cytosol)

36. 4-methyl-2-oxopentaoate dehydrogenase (ferredoxin)
   4-Methyl-2-oxopentanoate + CoA + Ferredoxin (oxidized form 4:2) ⇌ CO2 + H+ + Isovaleryl-CoA + Ferredoxin (reduced form 4:2)  (cytosol)

37. Allantoate amidohydrolase, EC 3.5.3.9
   Allantoate + 2 H+ + 2 H2O → CO2 + 2 Ammonium + (-)-Ureidoglycolate  (cytosol)
   Genes: WP_019241899.1

38. L-fucose isomerase, EC 5.3.1.3
   D Arabinose ⇌ D-Ribulose  (cytosol)
   Genes: WP_019241225.1 or WP_019242215.1

39. L-arabinose isomerase, EC 5.3.1.4
   L-Arabinose ⇌ L-Ribulose  (cytosol)

40. L-ribulokinase (L-ribulose), EC 2.7.1.16
   ATP + L-Ribulose → ADP + H+ + L-Ribulose 5-phosphate  (cytosol)
   Genes: WP_019241226.1

41. L-ribulose-phosphate 4-epimerase, EC 5.1.3.4
   L-Ribulose 5-phosphate ⇌ D-Xylulose 5-phosphate  (cytosol)
   Genes: WP_019241223.1

42. 6-phospho-beta-glucosidase
   H2O + 6pgg c → D-Glucose 6-phosphate + D-Glucose  (cytosol)
   Genes: WP_019244042.1

43. 3,5-cyclic-nucleotide phosphodiesterase
   H2O + Cyclic diguanosine monophosphate → H+ + 5-Phosphoguanylyl(3->5)guanosine  (cytosol)
   Genes: WP_019240427.1 or WP_019241834.1 or WP_019241919.1 or WP_019243268.1 or WP_019243810.1

44. 2,4-dihydroxyhept-2-ene-1,7-dioic acid aldolase, EC 4.1.2.52
   2,4-Dihydroxyhept-2-enedioate → Pyruvate + Succinic semialdehyde  (cytosol)

45. L-fucose isomerase, EC 5.3.1.3
   L-Fucose ⇌ L-fuculose  (cytosol)
   Genes: WP_019241225.1

46. L-fuculokinase, EC 2.7.1.51
   ATP + L-fuculose → ADP + L-Fuculose 1-phosphate + H+  (cytosol)

47. L-fuculose 1-phosphate aldolase, EC 4.1.2.17
   L-Fuculose 1-phosphate ⇌ Dihydroxyacetone phosphate + L-Lactaldehyde  (cytosol)
   Genes: WP_019241223.1

48. Alkaline phosphatase, EC 3.1.3.2
   Dihydroxyacetone phosphate + H2O → Dihydroxyacetone + Phosphate  (cytosol)
   Genes: WP_019243115.1

49. Rhamnulose-1-phosphate aldolase, EC 4.1.2.19
   L-Rhamnulose 1-phosphate ⇌ Dihydroxyacetone phosphate + L-Lactaldehyde  (cytosol)
   Genes: WP_019243062.1

50. Tagatose-bisphosphate aldolase, EC 4.1.2.40
   D-Tagatose 1,6-biphosphate ⇌ Dihydroxyacetone phosphate + Glyceraldehyde 3-phosphate  (cytosol)

51. Lactaldehyde dehydrogenase, EC 1.2.1.22
   H2O + L-Lactaldehyde + NAD+ → 2 H+ + L-Lactate + NADH  (cytosol)
   Genes: WP_019240720.1 or WP_019240968.1 or WP_019242128.1 or WP_019244200.1

52. Lacaldehyde reductase (S-propane-1,2-diol forming), EC 1.1.1.77
   H+ + L-Lactaldehyde + NADH ⇌ (S)-Propane-1,2-diol + NAD+  (cytosol)
   Genes: WP_019241207.1

53. Beta-fructofuranosidase, EC 3.2.1.26
   H2O + Sucrose 6-phosphate → D-Fructose + D-Glucose 6-phosphate  (cytosol)
   Genes: WP_019243322.1 or WP_019244262.1

54. Fructose-1-phosphate kinase, EC 2.7.1.56
   ATP + D-Fructose 1-phosphate → ADP + D-Fructose 1,6-bisphosphate + H+  (cytosol)
   Genes: WP_019243723.1

55. Galactokinase, EC 2.7.1.6
   ATP + D-Galactose ⇌ ADP + Alpha-D-Galactose 1-phosphate + H+  (cytosol)
   Genes: WP_019243136.1

56. UDPglucose--hexose-1-phosphate uridylyltransferase, EC 2.7.7.12
   Alpha-D-Galactose 1-phosphate + UDPglucose ⇌ D-Glucose 1-phosphate + UDPgalactose  (cytosol)

57. UDPglucose 4-epimerase, EC 5.1.3.2
   UDPglucose ⇌ UDPgalactose  (cytosol)
   Genes: WP_019240700.1 or WP_019241445.1 or WP_019242598.1 or WP_019242609.1

58. 4-hydroxy-2-oxopentanoate aldolase, EC 4.1.3.39
   4-Hydroxy-2-oxopentanoate → Acetaldehyde + Pyruvate  (cytosol)
   Genes: WP_019241439.1

59. Aldehyde dehydrogenase (acetaldehyde, NAD), EC 1.2.1.5
   Acetaldehyde + H2O + NAD+ → Acetate + 2 H+ + NADH  (cytosol)
   Genes: WP_019240968.1 or WP_019242128.1 or WP_019244200.1 or WP_026089128.1 or WP_026089231.1 or (WP_019241302.1 and WP_026089128.1)

60. Aldehyde dehydrogenase (acetaldehyde, NADP), EC 1.2.1.5
   Acetaldehyde + H2O + NADP+ → Acetate + 2 H+ + NADPH  (cytosol)
   Genes: WP_019240968.1

61. Hydroxypyruvate isomerase, EC 5.3.1.22
   Hydroxypyruvate ⇌ 2-Hydroxy-3-oxopropanoate  (cytosol)

62. Tartronate semialdehyde reductase, EC 1.1.1.60
   2-Hydroxy-3-oxopropanoate + H+ + NADH ⇌ (R)-Glycerate + NAD+  (cytosol)
   Genes: WP_019244239.1

63. Hydroxypyruvate reductase (NADH), EC 1.1.1.81
   H+ + Hydroxypyruvate + NADH → (R)-Glycerate + NAD+  (cytosol)
   Genes: WP_019243868.1

64. Hydroxypyruvate reductase (NADPH), EC 1.1.1.81
   H+ + Hydroxypyruvate + NADPH → (R)-Glycerate + NADP+  (cytosol)
   Genes: WP_019243868.1

65. Acetyl-CoA:hexanoate-CoA transferase, EC 2.8.3.8
   Acetyl-CoA + Hexanoate (n-C6:0) → Acetate + Hexanoyl-CoA (n-C6:0CoA)  (cytosol)
   Genes: WP_019241864.1 and WP_019241865.1

66. Ketoinositol reductase
   Myo-Inositol + NADP+ ⇌ H+ + NADPH + 2-Inosose  (cytosol)
   Genes: WP_019240220.1

67. B-galactosidase, EC 3.2.1.23
   H2O + Lactose → D-Galactose + D-Glucose  (periplasm)

68. Malate decarboxylating oxidoreductase (decarboxylating), EC 1.1.1.83
   D-Malate + NAD+ → CO2 + NADH + Pyruvate  (cytosol)
   Genes: WP_019240657.1

69. Maltodextrin glucosidase (maltoheptaose), EC 3.2.1.20
   H2O + Maltoheptaose → D-Glucose + Maltohexaose  (cytosol)
   Genes: WP_019240448.1

70. Maltodextrin glucosidase (maltohexaose), EC 3.2.1.20
   H2O + Maltohexaose → D-Glucose + Maltopentaose  (cytosol)
   Genes: WP_019240448.1

71. Maltodextrin glucosidase (maltopentaose), EC 3.2.1.74
   H2O + Maltopentaose → D-Glucose + Maltotetraose  (cytosol)
   Genes: WP_019240448.1

72. Maltodextrin glucosidase (maltotetraose)
   H2O + Maltotetraose → D-Glucose + Maltotriose  (cytosol)
   Genes: WP_019240448.1

73. Maltodextrin glucosidase (maltotriose), EC 3.2.1.20
   H2O + Maltotriose → D-Glucose + Maltose  (cytosol)
   Genes: WP_019240448.1

74. Maltose trehalose isomerase, EC 5.4.99.16
   Trehalose ⇌ Maltose  (cytosol)

75. Phosphofructokinase, EC 2.7.1.56
   ATP + D-Tagatose 6-phosphate → ADP + H+ + D-Tagatose 1,6-biphosphate  (cytosol)
   Genes: WP_019242891.1

76. Phosphoglycolate phosphatase, EC 3.1.3.18
   2-Phosphoglycolate + H2O → Glycolate + Phosphate  (cytosol)
   Genes: WP_019241045.1 or WP_019241440.1 or WP_019241567.1 or WP_019243294.1 or WP_019243439.1 or WP_026089321.1

77. Glycolate oxidase
   Glycolate + Ubiquinone-8 → Glyoxylate + Ubiquinol-8  (cytosol)
   Genes: WP_019240732.1 and WP_019240733.1 and WP_019240734.1

78. Glycolate oxidase
   Glycolate + Menaquinone 8 → Glyoxylate + Menaquinol 8  (cytosol)
   Genes: WP_019240732.1 and WP_019240733.1 and WP_019240734.1

79. Glycolate oxidase
   2-Demethylmenaquinone 8 + Glycolate → 2-Demethylmenaquinol 8 + Glyoxylate  (cytosol)
   Genes: WP_019240732.1 and WP_019240733.1 and WP_019240734.1

80. Phosphopentomutase, EC 5.4.2, 5.4.2.2, 5.4.2.7
   Alpha-D-Ribose 1-phosphate ⇌ Alpha-D-Ribose 5-phosphate  (cytosol)
   Genes: WP_019242112.1 or WP_019244455.1

81. Ribose 5-phosphate phosphatase
   H2O + Alpha-D-Ribose 5-phosphate → Phosphate + D-Ribose  (cytosol)
   Genes: WP_019240260.1

82. Ribokinase, EC 2.7.1.15
   ATP + D-Ribose → ADP + H+ + Alpha-D-Ribose 5-phosphate  (cytosol)
   Genes: WP_019242099.1

83. Phosphopentomutase 2 (deoxyribose), EC 5.4.2.7
   2-Deoxy-D-ribose 1-phosphate ⇌ 2-Deoxy-D-ribose 5-phosphate  (cytosol)
   Genes: WP_019242112.1 or WP_019244455.1

84. Deoxyribose-phosphate aldolase, EC 4.1.2.4
   2-Deoxy-D-ribose 5-phosphate → Acetaldehyde + Glyceraldehyde 3-phosphate  (cytosol)
   Genes: WP_019242646.1

85. L-rhamnose isomerase, EC 5.3.1.14
   L-Rhamnose ⇌ L-Rhamnulose  (cytosol)
   Genes: WP_019243063.1

86. Rhamnulokinase, EC 2.7.1.5
   ATP + L-Rhamnulose → ADP + H+ + L-Rhamnulose 1-phosphate  (cytosol)
   Genes: WP_019241224.1 or WP_019243064.1

87. Sucrose hydrolyzing enzyme, EC 3.2.1.48
   H2O + Sucrose → D-Fructose + D-Glucose  (cytosol)
   Genes: WP_019240448.1 or WP_019243322.1 or WP_019244262.1

88. Formyl-CoA Transferase, EC 2.8.3.16
   Formyl-CoA + Oxalate ⇌ Formate + Oxalyl-CoA  (cytosol)
   Genes: WP_019240290.1

89. Oxalyl-CoA decarboxylase, EC 4.1.1.8
   H+ + Oxalyl-CoA → CO2 + Formyl-CoA  (cytosol)

90. Hexokinase (D-mannose:ATP), EC 2.7.1.7
   ATP + D-Mannose → ADP + H+ + D-Mannose 6-phosphate  (cytosol)

91. Mannose 6-phosphate phosphatase
   H2O + D-Mannose 6-phosphate → D-Mannose + Phosphate  (cytosol)
   Genes: WP_019240260.1